A KEGG organism pathway
Organism: Geobacillus sp. 12AMOR1 (Prokaryotes > Bacteria > Bacilli > Geobacillus)
Genes are placed on KEGG's reference pathway by orthology. The organism may not use every step.

Reactions
- L-Asparaginyl-tRNA(Asn) => L-Aspartyl-tRNA(Asn). L-Asparaginyl-tRNA(Asn) + L-Glutamate + Orthophosphate + ADP <=> L-Aspartyl-tRNA(Asn) + L-Glutamine + ATP + H2O (R04212, EC 6.3.5.6). Catalysed by aspartyl-tRNA(Asn)/glutamyl-tRNA(Gln) amidotransferase subunit A: gatA_1 (GARCT_00347), gatA_2 (GARCT_01731); aspartyl-tRNA(Asn)/glutamyl-tRNA(Gln) amidotransferase subunit B: gatB (GARCT_00348); aspartyl-tRNA(Asn)/glutamyl-tRNA(Gln) amidotransferase subunit C: gatC (GARCT_00346).
- L-Glutamate => L-Glutamyl-tRNA(Gln). ATP + L-Glutamate + tRNA(Gln) <=> AMP + Diphosphate + L-Glutamyl-tRNA(Gln) (R03651, EC 6.1.1.24). Catalysed by nondiscriminating glutamyl-tRNA synthetase: gltX (GARCT_00109).
- Glutaminyl-tRNA => L-Glutamyl-tRNA(Gln). Glutaminyl-tRNA + L-Glutamate + Orthophosphate + ADP <=> L-Glutamyl-tRNA(Gln) + L-Glutamine + ATP + H2O (R03905, EC 6.3.5.7). Catalysed by aspartyl-tRNA(Asn)/glutamyl-tRNA(Gln) amidotransferase subunit A: gatA_1, gatA_2; aspartyl-tRNA(Asn)/glutamyl-tRNA(Gln) amidotransferase subunit B: gatB; aspartyl-tRNA(Asn)/glutamyl-tRNA(Gln) amidotransferase subunit C: gatC.
- L-Glutamate => L-Glutamyl-tRNA(Glu). tRNA(Glu) + L-Glutamate + ATP <=> L-Glutamyl-tRNA(Glu) + Diphosphate + AMP (R05578, EC 6.1.1.24). Catalysed by nondiscriminating glutamyl-tRNA synthetase: gltX.

Other genes on the map
- GARCT_00010: tRNA-Ala [K14218]
- GARCT_00028: tRNA-Ala [K14218]
- GARCT_00096: tRNA-Ala [K14218]
- GARCT_00183: tRNA-Ala [K14218]
- GARCT_00540: tRNA-Ala [K14218]
- GARCT_01651: tRNA-Ala [K14218]
- GARCT_01772: tRNA-Ala [K14218]
- GARCT_02947: tRNA-Ala [K14218]
- GARCT_00094: tRNA-Arg [K14219]
- GARCT_00284: tRNA-Arg [K14219]
- GARCT_00538: tRNA-Arg [K14219]
- GARCT_01398: tRNA-Arg [K14219]
- GARCT_02113: tRNA-Arg [K14219]
- GARCT_02115: tRNA-Arg [K14219]
- GARCT_03104: tRNA-Arg [K14219]
- GARCT_00177: tRNA-Asn [K14220]
- GARCT_00276: tRNA-Asn [K14220]
- GARCT_00548: tRNA-Asn [K14220]
- GARCT_02941: tRNA-Asn [K14220]
- GARCT_00279: tRNA-Asp [K14221]
- GARCT_00532: tRNA-Asp [K14221]
- GARCT_02936: tRNA-Asp [K14221]
- GARCT_02928: tRNA-Cys [K14222]
- GARCT_00180: tRNA-Gln [K14223]
- GARCT_00280: tRNA-Gln [K14223]
- GARCT_01833: tRNA-Gln [K14223]
- GARCT_02930: tRNA-Gln [K14223]
- GARCT_00068: tRNA-Glu [K14224]
- GARCT_00179: tRNA-Glu [K14224]
- GARCT_00278: tRNA-Glu [K14224]
- GARCT_00550: tRNA-Glu [K14224]
- GARCT_02939: tRNA-Glu [K14224]
- GARCT_00092: tRNA-Gly [K14225]
- GARCT_00182: tRNA-Gly [K14225]
- GARCT_00286: tRNA-Gly [K14225]
- GARCT_00536: tRNA-Gly [K14225]
- GARCT_00546: tRNA-Gly [K14225]
- GARCT_02114: tRNA-Gly [K14225]
- GARCT_02116: tRNA-Gly [K14225]
- GARCT_02929: tRNA-Gly [K14225]
- GARCT_00545: tRNA-His [K14226]
- GARCT_02931: tRNA-His [K14226]
- GARCT_00009: tRNA-Ile [K14227]
- GARCT_00027: tRNA-Ile [K14227]
- GARCT_00547: tRNA-Ile [K14227]
- GARCT_01767: tRNA-Ile [K14227]
- GARCT_00091: tRNA-Ser [K14228]
- GARCT_00093: tRNA-Leu [K14228]
- GARCT_00282: tRNA-Leu [K14228]
- GARCT_00283: tRNA-Leu [K14228]
- GARCT_00537: tRNA-Leu [K14228]
- GARCT_01771: tRNA-Leu [K14228]
- GARCT_02927: tRNA-Leu [K14228]
- GARCT_00090: tRNA-Lys [K14229]
- GARCT_00181: tRNA-Lys [K14229]
- GARCT_00281: tRNA-Lys [K14229]
- GARCT_00535: tRNA-Lys [K14229]
- GARCT_00067: tRNA-Met [K14230]
- GARCT_00531: tRNA-Met [K14230]
- GARCT_00541: tRNA-Met [K14230]
- GARCT_00542: tRNA-Met [K14230]
- GARCT_02937: tRNA-Met [K14230]
- GARCT_00533: tRNA-Phe [K14231]
- GARCT_02935: tRNA-Phe [K14231]
- GARCT_00095: tRNA-Pro [K14232]
- GARCT_00285: tRNA-Pro [K14232]
- GARCT_00539: tRNA-Pro [K14232]
- GARCT_01650: tRNA-Pro [K14232]
- GARCT_02086: tRNA-Pro [K14232]
- GARCT_00277: tRNA-Ser [K14233]
- GARCT_00543: tRNA-Ser [K14233]
- GARCT_00549: tRNA-Ser [K14233]
- GARCT_01652: tRNA-Ser [K14233]
- GARCT_01770: tRNA-Ser [K14233]
- GARCT_02940: tRNA-Ser [K14233]
- GARCT_00178: tRNA-Thr [K14234]
- GARCT_00534: tRNA-Thr [K14234]
- GARCT_00544: tRNA-Thr [K14234]
- GARCT_01769: tRNA-Thr [K14234]
- GARCT_02934: tRNA-Thr [K14234]
- GARCT_02932: tRNA-Trp [K14235]
- GARCT_01768: tRNA-Tyr [K14236]
- GARCT_02933: tRNA-Tyr [K14236]
- GARCT_00089: tRNA-Val [K14237]
- GARCT_00530: tRNA-Val [K14237]
- GARCT_00850: tRNA-Val [K14237]
- GARCT_01773: tRNA-Val [K14237]
- GARCT_02938: tRNA-Val [K14237]

Name of this pathway: Aminoacyl-tRNA biosynthesis - Geobacillus sp. 12AMOR1
KEGG pathway gea00970
Class: Genetic Information Processing > Translation
